Model Exported from COBRA Toolbox (hongzhonglu/yeast_GEM_multi_omics_analysis): Transport [ce, erm]
Organism: Saccharomyces cerevisiae S288C
44 reactions.

1. 1-phosphatidyl-1D-myo-inositol (1-16:0, 2-16:1) transport, ER membrane-cell envelope (r_3869)
   1-phosphatidyl-1D-myo-inositol (1-16:0, 2-16:1) (s_3118) ⇌ 1-phosphatidyl-1D-myo-inositol (1-16:0, 2-16:1) (s_3323)  (cytoplasm)

2. 1-phosphatidyl-1D-myo-inositol (1-16:1, 2-16:1) transport, ER membrane-cell envelope (r_3870)
   1-phosphatidyl-1D-myo-inositol (1-16:1, 2-16:1) (s_3119) ⇌ 1-phosphatidyl-1D-myo-inositol (1-16:1, 2-16:1) (s_3326)  (cytoplasm)

3. 1-phosphatidyl-1D-myo-inositol (1-18:0, 2-16:1) transport, ER membrane-cell envelope (r_3871)
   1-phosphatidyl-1D-myo-inositol (1-18:0, 2-16:1) (s_3120) ⇌ 1-phosphatidyl-1D-myo-inositol (1-18:0, 2-16:1) (s_3328)  (cytoplasm)

4. 1-phosphatidyl-1D-myo-inositol (1-18:1, 2-16:1) transport, ER membrane-cell envelope (r_3872)
   1-phosphatidyl-1D-myo-inositol (1-18:1, 2-16:1) (s_3121) ⇌ 1-phosphatidyl-1D-myo-inositol (1-18:1, 2-16:1) (s_3330)  (cytoplasm)

5. 1-phosphatidyl-1D-myo-inositol (1-16:0, 2-18:1) transport, ER membrane-cell envelope (r_3873)
   1-phosphatidyl-1D-myo-inositol (1-16:0, 2-18:1) (s_3122) ⇌ 1-phosphatidyl-1D-myo-inositol (1-16:0, 2-18:1) (s_3332)  (cytoplasm)

6. 1-phosphatidyl-1D-myo-inositol (1-16:1, 2-18:1) transport, ER membrane-cell envelope (r_3874)
   1-phosphatidyl-1D-myo-inositol (1-16:1, 2-18:1) (s_3123) ⇌ 1-phosphatidyl-1D-myo-inositol (1-16:1, 2-18:1) (s_3334)  (cytoplasm)

7. 1-phosphatidyl-1D-myo-inositol (1-18:0, 2-18:1) transport, ER membrane-cell envelope (r_3875)
   1-phosphatidyl-1D-myo-inositol (1-18:0, 2-18:1) (s_3124) ⇌ 1-phosphatidyl-1D-myo-inositol (1-18:0, 2-18:1) (s_3336)  (cytoplasm)

8. 1-phosphatidyl-1D-myo-inositol (1-18:1, 2-18:1) transport, ER membrane-cell envelope (r_3876)
   1-phosphatidyl-1D-myo-inositol (1-18:1, 2-18:1) (s_3125) ⇌ 1-phosphatidyl-1D-myo-inositol (1-18:1, 2-18:1) (s_3338)  (cytoplasm)

9. phosphatidylcholine (1-16:0, 2-16:1) transport, ER membrane-cell envelope (r_3877)
   phosphatidylcholine (1-16:0, 2-16:1) (s_3207) ⇌ phosphatidylcholine (1-16:0, 2-16:1) (s_3448)  (cytoplasm)

10. phosphatidylcholine (1-16:1, 2-16:1) transport, ER membrane-cell envelope (r_3878)
   phosphatidylcholine (1-16:1, 2-16:1) (s_3208) ⇌ phosphatidylcholine (1-16:1, 2-16:1) (s_3452)  (cytoplasm)

11. phosphatidylcholine (1-18:0, 2-16:1) transport, ER membrane-cell envelope (r_3879)
   phosphatidylcholine (1-18:0, 2-16:1) (s_3209) ⇌ phosphatidylcholine (1-18:0, 2-16:1) (s_3454)  (cytoplasm)

12. phosphatidylcholine (1-18:1, 2-16:1) transport, ER membrane-cell envelope (r_3880)
   phosphatidylcholine (1-18:1, 2-16:1) (s_3210) ⇌ phosphatidylcholine (1-18:1, 2-16:1) (s_3456)  (cytoplasm)

13. phosphatidylcholine (1-16:0, 2-18:1) transport, ER membrane-cell envelope (r_3881)
   phosphatidylcholine (1-16:0, 2-18:1) (s_3211) ⇌ phosphatidylcholine (1-16:0, 2-18:1) (s_3458)  (cytoplasm)

14. phosphatidylcholine (1-16:1, 2-18:1) transport, ER membrane-cell envelope (r_3882)
   phosphatidylcholine (1-16:1, 2-18:1) (s_3212) ⇌ phosphatidylcholine (1-16:1, 2-18:1) (s_3460)  (cytoplasm)

15. phosphatidylcholine (1-18:0, 2-18:1) transport, ER membrane-cell envelope (r_3883)
   phosphatidylcholine (1-18:0, 2-18:1) (s_3213) ⇌ phosphatidylcholine (1-18:0, 2-18:1) (s_3461)  (cytoplasm)

16. phosphatidylcholine (1-18:1, 2-18:1) transport, ER membrane-cell envelope (r_3884)
   phosphatidylcholine (1-18:1, 2-18:1) (s_3214) ⇌ phosphatidylcholine (1-18:1, 2-18:1) (s_3462)  (cytoplasm)

17. lignoceric acid transport, cell envelope-ER membrane (r_3901)
   lignoceric acid (s_2864) ⇌ lignoceric acid (s_2869)  (cytoplasm)

18. cerotic acid transport, cell envelope-ER membrane (r_3902)
   cerotic acid (s_2866) ⇌ cerotic acid (s_2870)  (cytoplasm)

19. phosphatidate (1-16:0, 2-16:1) transport, cell envelope-ER membrane (r_3903)
   phosphatidate (1-16:0, 2-16:1) (s_3527) ⇌ phosphatidate (1-16:0, 2-16:1) (s_2954)  (cytoplasm)

20. phosphatidate (1-16:1, 2-16:1) transport, cell envelope-ER membrane (r_3904)
   phosphatidate (1-16:1, 2-16:1) (s_3528) ⇌ phosphatidate (1-16:1, 2-16:1) (s_2956)  (cytoplasm)

21. phosphatidate (1-18:0, 2-16:1) transport, cell envelope-ER membrane (r_3905)
   phosphatidate (1-18:0, 2-16:1) (s_3529) ⇌ phosphatidate (1-18:0, 2-16:1) (s_2958)  (cytoplasm)

22. phosphatidate (1-18:1, 2-16:1) transport, cell envelope-ER membrane (r_3906)
   phosphatidate (1-18:1, 2-16:1) (s_3530) ⇌ phosphatidate (1-18:1, 2-16:1) (s_2960)  (cytoplasm)

23. phosphatidate (1-16:0, 2-18:1) transport, cell envelope-ER membrane (r_3907)
   phosphatidate (1-16:0, 2-18:1) (s_3531) ⇌ phosphatidate (1-16:0, 2-18:1) (s_2955)  (cytoplasm)

24. phosphatidate (1-16:1, 2-18:1) transport, cell envelope-ER membrane (r_3908)
   phosphatidate (1-16:1, 2-18:1) (s_3532) ⇌ phosphatidate (1-16:1, 2-18:1) (s_2957)  (cytoplasm)

25. phosphatidate (1-18:0, 2-18:1) transport, cell envelope-ER membrane (r_3909)
   phosphatidate (1-18:0, 2-18:1) (s_3533) ⇌ phosphatidate (1-18:0, 2-18:1) (s_2959)  (cytoplasm)

26. phosphatidate (1-18:1, 2-18:1) transport, cell envelope-ER membrane (r_3910)
   phosphatidate (1-18:1, 2-18:1) (s_3534) ⇌ phosphatidate (1-18:1, 2-18:1) (s_2961)  (cytoplasm)

27. 1-phosphatidyl-1D-myo-inositol 4-phosphate (1-16:0, 2-16:1) transport, cell envelope-ER membrane (r_3911)
   1-phosphatidyl-1D-myo-inositol 4-phosphate (1-16:0, 2-16:1) (s_3325) ⇌ 1-phosphatidyl-1D-myo-inositol 4-phosphate (1-16:0, 2-16:1) (s_3584)  (cytoplasm)

28. 1-phosphatidyl-1D-myo-inositol 4-phosphate (1-16:1, 2-16:1) transport, cell envelope-ER membrane (r_3912)
   1-phosphatidyl-1D-myo-inositol 4-phosphate (1-16:1, 2-16:1) (s_3327) ⇌ 1-phosphatidyl-1D-myo-inositol 4-phosphate (1-16:1, 2-16:1) (s_3585)  (cytoplasm)

29. 1-phosphatidyl-1D-myo-inositol 4-phosphate (1-18:0, 2-16:1) transport, cell envelope-ER membrane (r_3913)
   1-phosphatidyl-1D-myo-inositol 4-phosphate (1-18:0, 2-16:1) (s_3329) ⇌ 1-phosphatidyl-1D-myo-inositol 4-phosphate (1-18:0, 2-16:1) (s_3586)  (cytoplasm)

30. 1-phosphatidyl-1D-myo-inositol 4-phosphate (1-18:1, 2-16:1) transport, cell envelope-ER membrane (r_3914)
   1-phosphatidyl-1D-myo-inositol 4-phosphate (1-18:1, 2-16:1) (s_3331) ⇌ 1-phosphatidyl-1D-myo-inositol 4-phosphate (1-18:1, 2-16:1) (s_3587)  (cytoplasm)

31. 1-phosphatidyl-1D-myo-inositol 4-phosphate (1-16:0, 2-18:1) transport, cell envelope-ER membrane (r_3915)
   1-phosphatidyl-1D-myo-inositol 4-phosphate (1-16:0, 2-18:1) (s_3333) ⇌ 1-phosphatidyl-1D-myo-inositol 4-phosphate (1-16:0, 2-18:1) (s_3588)  (cytoplasm)

32. 1-phosphatidyl-1D-myo-inositol 4-phosphate (1-16:1, 2-18:1) transport, cell envelope-ER membrane (r_3916)
   1-phosphatidyl-1D-myo-inositol 4-phosphate (1-16:1, 2-18:1) (s_3335) ⇌ 1-phosphatidyl-1D-myo-inositol 4-phosphate (1-16:1, 2-18:1) (s_3589)  (cytoplasm)

33. 1-phosphatidyl-1D-myo-inositol 4-phosphate (1-18:0, 2-18:1) transport, cell envelope-ER membrane (r_3917)
   1-phosphatidyl-1D-myo-inositol 4-phosphate (1-18:0, 2-18:1) (s_3337) ⇌ 1-phosphatidyl-1D-myo-inositol 4-phosphate (1-18:0, 2-18:1) (s_3590)  (cytoplasm)

34. 1-phosphatidyl-1D-myo-inositol 4-phosphate (1-18:1, 2-18:1) transport, cell envelope-ER membrane (r_3918)
   1-phosphatidyl-1D-myo-inositol 4-phosphate (1-18:1, 2-18:1) (s_3339) ⇌ 1-phosphatidyl-1D-myo-inositol 4-phosphate (1-18:1, 2-18:1) (s_3591)  (cytoplasm)

35. 1-phosphatidyl-1D-myo-inositol 4,5-bisphosphate (1-16:0, 2-16:1) transport, cell envelope-ER membrane (r_3919)
   1-phosphatidyl-1D-myo-inositol 4,5-bisphosphate (1-16:0, 2-16:1) (s_3408) ⇌ 1-phosphatidyl-1D-myo-inositol 4,5-bisphosphate (1-16:0, 2-16:1) (s_3608)  (cytoplasm)

36. 1-phosphatidyl-1D-myo-inositol 4,5-bisphosphate (1-16:1, 2-16:1) transport, cell envelope-ER membrane (r_3920)
   1-phosphatidyl-1D-myo-inositol 4,5-bisphosphate (1-16:1, 2-16:1) (s_3409) ⇌ 1-phosphatidyl-1D-myo-inositol 4,5-bisphosphate (1-16:1, 2-16:1) (s_3609)  (cytoplasm)

37. 1-phosphatidyl-1D-myo-inositol 4,5-bisphosphate (1-18:0, 2-16:1) transport, cell envelope-ER membrane (r_3921)
   1-phosphatidyl-1D-myo-inositol 4,5-bisphosphate (1-18:0, 2-16:1) (s_3410) ⇌ 1-phosphatidyl-1D-myo-inositol 4,5-bisphosphate (1-18:0, 2-16:1) (s_3610)  (cytoplasm)

38. 1-phosphatidyl-1D-myo-inositol 4,5-bisphosphate (1-18:1, 2-16:1) transport, cell envelope-ER membrane (r_3922)
   1-phosphatidyl-1D-myo-inositol 4,5-bisphosphate (1-18:1, 2-16:1) (s_3411) ⇌ 1-phosphatidyl-1D-myo-inositol 4,5-bisphosphate (1-18:1, 2-16:1) (s_3611)  (cytoplasm)

39. 1-phosphatidyl-1D-myo-inositol 4,5-bisphosphate (1-16:0, 2-18:1) transport, cell envelope-ER membrane (r_3923)
   1-phosphatidyl-1D-myo-inositol 4,5-bisphosphate (1-16:0, 2-18:1) (s_3412) ⇌ 1-phosphatidyl-1D-myo-inositol 4,5-bisphosphate (1-16:0, 2-18:1) (s_3612)  (cytoplasm)

40. 1-phosphatidyl-1D-myo-inositol 4,5-bisphosphate (1-16:1, 2-18:1) transport, cell envelope-ER membrane (r_3924)
   1-phosphatidyl-1D-myo-inositol 4,5-bisphosphate (1-16:1, 2-18:1) (s_3413) ⇌ 1-phosphatidyl-1D-myo-inositol 4,5-bisphosphate (1-16:1, 2-18:1) (s_3613)  (cytoplasm)

41. 1-phosphatidyl-1D-myo-inositol 4,5-bisphosphate (1-18:0, 2-18:1) transport, cell envelope-ER membrane (r_3925)
   1-phosphatidyl-1D-myo-inositol 4,5-bisphosphate (1-18:0, 2-18:1) (s_3414) ⇌ 1-phosphatidyl-1D-myo-inositol 4,5-bisphosphate (1-18:0, 2-18:1) (s_3614)  (cytoplasm)

42. 1-phosphatidyl-1D-myo-inositol 4,5-bisphosphate (1-18:1, 2-18:1) transport, cell envelope-ER membrane (r_3926)
   1-phosphatidyl-1D-myo-inositol 4,5-bisphosphate (1-18:1, 2-18:1) (s_3415) ⇌ 1-phosphatidyl-1D-myo-inositol 4,5-bisphosphate (1-18:1, 2-18:1) (s_3615)  (cytoplasm)

43. zymosteryl palmitoleate transport, ER membrane-cell envelope (r_3927)
   zymosteryl palmitoleate (s_3446) ⇌ zymosteryl palmitoleate (s_3669)  (cytoplasm)

44. zymosteryl oleate transport, ER membrane-cell envelope (r_3928)
   zymosteryl oleate (s_3445) ⇌ zymosteryl oleate (s_3670)  (cytoplasm)